AGORA2 Acinetobacter radioresistens NIPH 2130: Butanoate metabolism
Organism: Acinetobacter radioresistens NIPH 2130
14 reactions and 26 genes.

1. Acetyl-CoA:acetoacetyl-CoA transferase, reversible (ACACCTr), EC 2.8.3.8
   Acetoacetyl-CoA + Acetate <=> Acetoacetate + Acetyl-CoA  (cytosol)
   Genes: (g.31202.CDS.2667 or g.31202.CDS.1164) and unknown gene

2. acetoin dehydrogenase complex (ACTNDH), EC 2.3.1.190
   (R)-Acetoin + Coenzyme A + Nicotinamide adenine dinucleotide <=> Acetaldehyde + Acetyl-CoA + proton + Nicotinamide adenine dinucleotide - reduced  (cytosol)
   Genes: g.31202.CDS.698 and g.31202.CDS.119 and g.31202.CDS.192 and g.31202.CDS.766

3. Acetyl-CoA:butyrate-CoA transferase, reversible (BUTCTr), EC 2.8.3.8
   Acetate + Butanoyl-CoA <=> Acetyl-CoA + Butyrate  (cytosol)
   Genes: unknown gene and (g.31202.CDS.1164 or g.31202.CDS.2667)

4. acyl-CoA dehydrogenase (hexanoyl-CoA) (ACOAD2), EC 1.3.8.1
   proton + trans-Hex-2-enoyl-CoA + Nicotinamide adenine dinucleotide - reduced <=> Hexanoyl-CoA (n-C6:0CoA) + Nicotinamide adenine dinucleotide  (cytosol)
   Genes: g.31202.CDS.908 or g.31202.CDS.2138

5. R R butanediol dehydrogenase (BTDD_RR), EC 1.1.1.4
   R R 2 3 Butanediol + Nicotinamide adenine dinucleotide <=> (R)-Acetoin + proton + Nicotinamide adenine dinucleotide - reduced  (cytosol)
   Genes: g.31202.CDS.153

6. glutaryl-CoA dehydrogenase (GLUTCOADH2), EC 1.3.8.6
   Flavin adenine dinucleotide oxidized + glutaryl-CoA(5-) + proton => crotonoyl-CoA(4-) + Carbon dioxide + Flavin adenine dinucleotide reduced  (cytosol)
   Genes: g.31202.CDS.120

7. acyl-CoA dehydrogenase (butanoyl-CoA) (ACOAD1), EC 1.3.8.1
   crotonoyl-CoA(4-) + proton + Nicotinamide adenine dinucleotide - reduced <=> Butanoyl-CoA + Nicotinamide adenine dinucleotide  (cytosol)
   Genes: (g.31202.CDS.2138 or g.31202.CDS.908) or (g.31202.CDS.789 or g.31202.CDS.432 or g.31202.CDS.2297 or g.31202.CDS.348 or g.31202.CDS.638 or g.31202.CDS.2434 or g.31202.CDS.605 or g.31202.CDS.478)

8. acyl-CoA dehydrogenase (butanoyl-CoA) (ACOAD1fi)
   Butanoyl-CoA + Flavin adenine dinucleotide oxidized => crotonoyl-CoA(4-) + Flavin adenine dinucleotide reduced  (cytosol)
   Genes: g.31202.CDS.1488

9. Hydroxymethylglutaryl-CoA lyase (HMGL), EC 4.1.3.4
   Hydroxymethylglutaryl-CoA => Acetoacetate + Acetyl-CoA  (cytosol)
   Genes: g.31202.CDS.1863

10. acetoacetyl-CoA reductase reversible (PHPB2i)
   Acetoacetyl-CoA + proton + Nicotinamide adenine dinucleotide phosphate - reduced => (S)-3-hydroxybutanoyl-CoA(4-) + Nicotinamide adenine dinucleotide phosphate  (cytosol)
   Genes: (g.31202.CDS.1464 or g.31202.CDS.567) or (g.31202.CDS.1464 or g.31202.CDS.567)

11. (S)-3-Hydroxybutanoyl-coa[c] 3-epimerase (3HBCOAE), EC 5.1.2.3
   (S)-3-hydroxybutanoyl-CoA(4-) <=> (R)-3-hydroxybutanoyl-CoA(4-)  (cytosol)
   Genes: (g.31202.CDS.1860 or g.31202.CDS.1577) or (g.31202.CDS.1577 or g.31202.CDS.1860)

12. (S,S)-Butane-2,3-diol:NAD+ oxidoreductase (SBTDOX), EC 1.1.1.76
   (S,S)-2,3-Butanediol + Nicotinamide adenine dinucleotide <=> (S)-Acetoin + proton + Nicotinamide adenine dinucleotide - reduced  (cytosol)
   Genes: g.31202.CDS.153 or g.31202.CDS.679

13. succinate-semialdehyde dehydrogenase (NAD), reversible (SSALxr), EC 1.2.1.16, 1.2.1.24
   Water + Nicotinamide adenine dinucleotide + Succinic semialdehyde <=> 2 proton + Nicotinamide adenine dinucleotide - reduced + Succinate  (cytosol)
   Genes: g.31202.CDS.1713

14. succinate-semialdehyde dehydrogenase (NADP), reversible (SSALyr), EC 1.2.1.16
   Water + Nicotinamide adenine dinucleotide phosphate + Succinic semialdehyde <=> 2 proton + Nicotinamide adenine dinucleotide phosphate - reduced + Succinate  (cytosol)
   Genes: g.31202.CDS.1713

Genes: g.31202.CDS.1860, g.31202.CDS.1577, g.31202.CDS.2667, g.31202.CDS.1164, g.31202.CDS.2138, g.31202.CDS.908, g.31202.CDS.789, g.31202.CDS.432, g.31202.CDS.2297, g.31202.CDS.348, g.31202.CDS.638, g.31202.CDS.2434, g.31202.CDS.605, g.31202.CDS.478, g.31202.CDS.1488, g.31202.CDS.698, g.31202.CDS.119, g.31202.CDS.192, g.31202.CDS.766, g.31202.CDS.153, g.31202.CDS.120, g.31202.CDS.1863, g.31202.CDS.1464, g.31202.CDS.567, g.31202.CDS.679, g.31202.CDS.1713